AGORA2 Streptococcus agalactiae GB00986: genome-scale metabolic model of Streptococcus agalactiae GB00986 (version 2.01)
AGORA2 reconstructs the metabolism of human-associated microbes: drafts from KBase/ModelSEED refined with the DEMETER pipeline (Heinken et al. 2023, PMID 36658342).

The model has 1395 reactions, 1342 metabolites and 891 genes. Metabolites by compartment: cytosol 1196, extracellular space 146.

Subsystems (reactions, genes):
- Exchange/demand reaction: 160, 121
- Transport, extracellular: 150, 134
- Glycerophospholipid metabolism: 134, 44
- Fatty acid synthesis: 120, 9
- Nucleotide interconversion: 70, 49
- Cell wall biosynthesis: 60, 33
- Glycolysis/gluconeogenesis: 34, 46
- Folate metabolism: 29, 30
- Xenobiotics metabolism: 27, 22
- Methionine and cysteine metabolism: 24, 30
- Pyruvate metabolism: 23, 37
- Pyrimidine synthesis: 22, 21
- Arginine and proline metabolism: 19, 25
- Starch and sucrose metabolism: 19, 12
- Ubiquinone and other terpenoid-quinone biosynthesis: 18, 1
- Pentose phosphate pathway: 18, 27
- Pentose and glucuronate interconversions: 18, 22
- Aminosugar metabolism: 18, 25
- Peptide metabolism: 18, 3
- Glycine, serine, alanine, and threonine metabolism: 17, 19
- Fructose and mannose metabolism: 16, 23
- Flavonoid, isoflavonoid, and polyphenol metabolism: 16, 12
- Purine catabolism: 14, 16
- Reactions with no subsystem: 14, 18
- NAD metabolism: 14, 17
- Vitamin B2 metabolism: 13, 15
- Histidine metabolism: 13, 6
- Pyrimidine catabolism: 12, 13
- Valine, leucine, and isoleucine metabolism: 12, 6
- Fatty acid oxidation: 11, 11
- Purine synthesis: 11, 11
- Phenylalanine metabolism: 11, 16
- CoA synthesis: 10, 11
- Vitamin B12 metabolism: 10, 0
- Thiamine metabolism: 10, 18
- Propanoate metabolism: 9, 17
- Terpenoid backbone biosynthesis: 9, 7
- Alanine and aspartate metabolism: 8, 8
- Galactose metabolism: 8, 9
- Miscellaneous: 8, 11
- Vitamin B6 metabolism: 7, 7
- Beta-alanine metabolism: 7, 11
- Heme synthesis: 7, 1
- Squalene and cholesterol synthesis: 7, 13
- Tryptophan metabolism: 6, 6
- Lysine metabolism: 6, 5
- Glutamate metabolism: 6, 6
- Glyoxylate and dicarboxylate metabolism: 6, 7
- Inositol phosphate metabolism: 6, 5
- Butanoate metabolism: 5, 10
- Sulfur metabolism: 5, 11
- Glutathione metabolism: 5, 7
- Cholesterol metabolism: 5, 4
- Urea cycle: 5, 5
- Nucleotide salvage pathway: 4, 8
- Drug metabolism: 4, 2
- Nucleotide sugar metabolism: 4, 9
- Bile acid metabolism: 4, 7
- Tetrahydrobiopterin metabolism: 4, 4
- O-glycan degradation: 4, 1
- Vitamin A metabolism: 4, 6
- Tyrosine metabolism: 3, 7
- Geraniol degradation: 3, 5
- Fatty acid biosynthesis: 3, 1
- Benzoate degradation: 2, 3
- Zeatin biosynthesis: 2, 2
- Toluene degradation: 2, 2
- Aminobenzoate degradation: 2, 2
- N-glycan degradation: 2, 1
- Ascorbate and aldarate metabolism: 2, 4
- Biotin metabolism: 2, 5
- Atrazine degradation: 2, 4
- C5-branched dibasic acid metabolism: 2, 4
- tRNA Charging: 2, 1
- Lipopolysaccharide biosynthesis: 2, 3
- Histone phosphorylation: 2, 4
- Limonene and pinene degradation: 2, 2
- Unassigned: 2, 6
- Selenoamino acid metabolism: 2, 4
- ROS detoxification: 2, 2
- Taurine and hypotaurine metabolism: 2, 4
- Others: 2, 5
- Carbon fixation pathways in prokaryotes: 1, 1
- Steroid metabolism: 1, 1
- Plant polysaccharide degradation: 1, 1
- Sphingolipid metabolism: 1, 2
- Biosynthesis of siderophore group nonribosomal peptides: 1, 3
- Primary amine metabolism: 1, 3
- Citric acid cycle: 1, 2
- Cyanoamino acid metabolism: 1, 3
- Oxidative phosphorylation: 1, 2
- Lipoate metabolism: 1, 2
- CoA catabolism: 1, 1
- Bile acid synthesis: 1, 3